Cofactor and Prosthetic Group Metabolism in an organism or community that the file does not name
Subsystem of 1391_or_mb1_mdr_rdr_dp_mb2_lib_bz_fix (JorgeAEP/JorgeEspejel_MasterThesis), a genome-scale metabolic model of an organism or community that the file does not name. It holds 13 reactions and 17 genes.
The model file names no subsystems; reactions are grouped by the subsystem or pathway that their identifiers have in BiGG, VMH, KEGG or MetaCyc, so a group may be only a fragment of its pathway.

1. CoA:apo-[acyl-carrier-protein] pantetheinephosphotransferase, cytosol, EC 2.7.8.7
   Apoprotein + Coenzyme A → Acyl carrier protein + Adenosine 3',5'-bisphosphate  (cytosol)
   Genes: OHNHND_01172

2. 4-(cytidine 5'-diphospho)-2-C-methyl-D-erythritol kinase
   4-(cytidine 5'-diphospho)-2-C-methyl-D-erythritol + ATP → 2-phospho-4-(cytidine 5'-diphospho)-2-C-methyl-D-erythritol + ADP + H+  (cytosol)

3. Nucleotide phosphatase
   Nicotinate D-ribonucleoside + Phosphate ⇌ Nicotinate + Alpha-D-Ribose 1-phosphate + H+  (cytosol)

4. Phosphopantothenate-cysteine ligase
   D-4'-Phosphopantothenate + CTP + L-Cysteine → N-((R)-4-Phosphopantothenoyl)-L-cysteine + CMP + Diphosphate + H+  (cytosol)
   Genes: OHNHND_02796

5. Riboflavin synthase
   4-(1-D-Ribitylamino)-5-aminouracil + 3,4-dihydroxy-2-butanone 4-phosphate → 6,7-Dimethyl-8-(1-D-ribityl)lumazine + 2 H2O + Phosphate  (cytosol)
   Genes: OHNHND_00197

6. Superoxide dismutase
   2 Superoxide anion + 2 H+ → Hydrogen peroxide + O2  (cytosol)
   Genes: OHNHND_01163 or OHNHND_02684

7. O-succinylbenzoate-CoA ligase
   ATP + Coenzyme A + O-Succinylbenzoate → AMP + Diphosphate + O-Succinylbenzoyl-CoA  (cytosol)
   Genes: OHNHND_04565

8. Hydrogen peroxide reductase (thioredoxin), EC 1.11.1.15, 1.11.1.16
   Hydrogen peroxide + Reduced thioredoxin → 2 H2O + Oxidized thioredoxin  (cytosol)
   Genes: OHNHND_01364 or OHNHND_01673 or OHNHND_02475 or OHNHND_03279 or OHNHND_04448 or (OHNHND_00262 and OHNHND_01364) or (OHNHND_00262 and OHNHND_01673) or (OHNHND_00262 and OHNHND_02881) or (OHNHND_01364 and OHNHND_02146) or (OHNHND_01364 and OHNHND_02475) or (OHNHND_01673 and OHNHND_02146) or (OHNHND_01673 and OHNHND_02475)

9. Glycine-cleavage complex
   GcvH N6-(lipoyl)lysine + Glycine + H+ → CO2 + S-Aminomethyldihydrolipoylprotein (gcvH)  (cytosol)
   Genes: OHNHND_01707

10. Glycine cleavage complex
   S-Aminomethyldihydrolipoylprotein (gcvH) + 5,6,7,8-Tetrahydrofolate → Dihydrolipolprotein (gcvH) + 5,10-Methylenetetrahydrofolate + Ammonium  (cytosol)
   Genes: OHNHND_01707 and OHNHND_02649

11. Glycine-cleavage complex
   Dihydrolipolprotein (gcvH) + Nicotinamide adenine dinucleotide ⇌ GcvH N6-(lipoyl)lysine + H+ + Nicotinamide adenine dinucleotide - reduced  (cytosol)
   Genes: OHNHND_01707

12. GcvH-L complex ADP ribosylation
   Nicotinamide adenine dinucleotide + N-Lipoyl gcvh-L protein → Nicotinamide + N-Lipoyl ADP-ribose gcvh-L protein  (cytosol)

13. GcvH-L complex reverse ADP ribosylation
   H2O + N-Lipoyl ADP-ribose gcvh-L protein → ADPribose + H+ + N-Lipoyl gcvh-L protein  (cytosol)
   Genes: OHNHND_00792